palmitoleate biosynthesis III (cyanobacteria) in Isoalcanivorax pacificus
Subsystem of Alcanivorax-pacificus (paromita98/RECONSTRUCTION-OF-GENOME-SCALE-METABOLIC-MODEL), a genome-scale metabolic model of Isoalcanivorax pacificus. It holds 17 reactions and 1 gene.

1. Acyl-CoA:2-acyl-sn-glycerol-3-phosphate O-acyltransferase, EC 2.3.1.51
   Acyl-CoA + 2-Acyl-sn-glycerol 3-phosphate → H+ + CoA + 1,2-diacyl-sn-glycerol 3-phosphate  (cytosol)
   Genes: NZ_CP004387_1_8417_7716

2. 1-tetradecanoyl-sn-glycerol 3-phosphate O-acyltransferase (n-C12:0), EC 2.3.1.51
   H+ + Dodecanoyl-ACP + 1-dodecanoyl-sn-glycerol 3-phosphate → ACP + 1,2-didodecanoyl-sn-glycerol 3-phosphate  (cytosol)
   Genes: NZ_CP004387_1_8417_7716

3. 1-tetradecanoyl-sn-glycerol 3-phosphate O-acyltransferase (n-C14:0), EC 2.3.1.51
   H+ + Myristoyl-ACP + 1-tetradecanoyl-sn-glycerol 3-phosphate ⇌ ACP + 1,2-ditetradecanoyl-sn-glycerol 3-phosphate  (cytosol)
   Genes: NZ_CP004387_1_8417_7716

4. 1-tetradec-7-enoyl-sn-glycerol 3-phosphate O-acyltransferase (n-C14:1), EC 2.3.1.51
   Tetradecenoyl-ACP + 1-tetradec-7-enoyl-sn-glycerol 3-phosphate → ACP + 1,2-ditetradec-7-enoyl-sn-glycerol 3-phosphate  (cytosol)
   Genes: NZ_CP004387_1_8417_7716

5. 1-hexadecanoyl-sn-glycerol 3-phosphate O-acyltransferase (n-C16:0), EC 2.3.1.51
   Palmitoyl-ACP + 1-hexadecanoyl-sn-glycerol 3-phosphate → ACP + 1,2-dihexadecanoyl-sn-glycerol 3-phosphate  (cytosol)
   Genes: NZ_CP004387_1_8417_7716

6. 1-hexadec-7-enoyl-sn-glycerol 3-phosphate O-acyltransferase (n-C16:1), EC 2.3.1.51
   Hexadecenoyl-ACP + 1-hexadec-9-enoyl-sn-glycerol 3-phosphate → ACP + 1,2-dihexadec-9-enoyl-sn-glycerol 3-phosphate  (cytosol)
   Genes: NZ_CP004387_1_8417_7716

7. 1-octadecanoyl-sn-glycerol 3-phosphate O-acyltransferase (n-C18:0), EC 2.3.1.51
   H+ + Octadecanoyl-ACP + 1-octadecanoyl-sn-glycerol 3-phosphate → ACP + 1,2-dioctadecanoyl-sn-glycerol 3-phosphate  (cytosol)
   Genes: NZ_CP004387_1_8417_7716

8. 1-octadec-7-enoyl-sn-glycerol 3-phosphate O-acyltransferase (n-C18:1), EC 2.3.1.51
   Octadecenoyl-ACP + 1-octadec-11-enoyl-sn-glycerol 3-phosphate → ACP + 1,2-dioctadec-11-enoyl-sn-glycerol 3-phosphate  (cytosol)
   Genes: NZ_CP004387_1_8417_7716

9. palmitoyl-1-acylglycerol-3-phosphate O-acyltransferase, EC 2.3.1.51
   Palmitoyl-CoA + 1-hexadecanoyl-sn-glycerol 3-phosphate → CoA + 1,2-dihexadecanoyl-sn-glycerol 3-phosphate  (cytosol)
   Genes: NZ_CP004387_1_8417_7716

10. myristoyl-1-acylglycerol-3-phosphate O-acyltransferase, EC 2.3.1.51
   H+ + Myristoyl-CoA + 1-tetradecanoyl-sn-glycerol 3-phosphate → CoA + 1,2-ditetradecanoyl-sn-glycerol 3-phosphate  (cytosol)
   Genes: NZ_CP004387_1_8417_7716

11. stearoyl-1-acylglycerol-3-phosphate O-acyltransferase, EC 2.3.1.51
   H+ + strcoa + 1-octadecanoyl-sn-glycerol 3-phosphate → CoA + 1,2-dioctadecanoyl-sn-glycerol 3-phosphate  (cytosol)
   Genes: NZ_CP004387_1_8417_7716

12. isoheptadecanoyl-1-acylglycerol-3-phosphate O-acyltransferase, EC 2.3.1.51
   fa11coa + 1-isoheptadecanoyl-sn-glycerol 3-phosphate → H+ + CoA + 1,2-diisoheptadecanoyl-sn-glycerol 3-phosphate  (cytosol)
   Genes: NZ_CP004387_1_8417_7716

13. anteisoheptadecanoyl-1-acylglycerol-3-phosphate O-acyltransferase, EC 2.3.1.51
   fa12coa + 1-anteisoheptadecanoyl-sn-glycerol 3-phosphate → H+ + CoA + 1,2-dianteisoheptadecanoyl-sn-glycerol 3-phosphate  (cytosol)
   Genes: NZ_CP004387_1_8417_7716

14. isotetradecanoyl-1-acylglycerol-3-phosphate O-acyltransferase, EC 2.3.1.51
   fa1coa + 1-isotetradecanoyl-sn-glycerol 3-phosphate → H+ + CoA + 1,2-diisotetradecanoyl-sn-glycerol 3-phosphate  (cytosol)
   Genes: NZ_CP004387_1_8417_7716

15. isopentadecanoyl-1-acylglycerol-3-phosphate O-acyltransferase, EC 2.3.1.51
   fa3coa + 1-isopentadecanoyl-sn-glycerol 3-phosphate → H+ + CoA + 1,2-diisopentadecanoyl-sn-glycerol 3-phosphate  (cytosol)
   Genes: NZ_CP004387_1_8417_7716

16. anteisopentadecanoyl-1-acylglycerol-3-phosphate O-acyltransferase, EC 2.3.1.51
   fa4coa + 1-anteisopentadecanoyl-sn-glycerol 3-phosphate → H+ + CoA + 1,2-dianteisopentadecanoyl-sn-glycerol 3-phosphate  (cytosol)
   Genes: NZ_CP004387_1_8417_7716

17. isohexadecanoyl-1-acylglycerol-3-phosphate O-acyltransferase, EC 2.3.1.51
   fa6coa + 1-isohexadecanoyl-sn-glycerol 3-phosphate → H+ + CoA + 1,2-diisohexadecanoyl-sn-glycerol 3-phosphate  (cytosol)
   Genes: NZ_CP004387_1_8417_7716